A KEGG organism pathway
Organism: Bacillus sp. OxB-1 (Prokaryotes > Bacteria > Bacilli > Bacillus)
The steps and any description are KEGG's general ones. This genome's genes are matched to them by orthology.

## Reaction sequence 1 (genes listed for only part of it)
1. Tetrahydrofolate <=> 5,10-Methylenetetrahydrofolate. 5,10-Methylenetetrahydrofolate + Glycine + H2O <=> Tetrahydrofolate + L-Serine (R00945, EC 2.1.2.1). Catalysed by glycine hydroxymethyltransferase: OXB_1432.
2. 5,10-Methylenetetrahydrofolate <=> 5,10-Methenyltetrahydrofolate. 5,10-Methylenetetrahydrofolate + NADP+ <=> 5,10-Methenyltetrahydrofolate + NADPH (R01220, EC 1.5.1.5). Catalysed by methylenetetrahydrofolate dehydrogenase (NADP+) / methenyltetrahydrofolate cyclohydrolase: OXB_2747.
3. 5,10-Methenyltetrahydrofolate <=> 10-Formyltetrahydrofolate. 5,10-Methenyltetrahydrofolate + H2O <=> 10-Formyltetrahydrofolate + H+ (R01655, EC 3.5.4.9). Catalysed by methylenetetrahydrofolate dehydrogenase (NADP+) / methenyltetrahydrofolate cyclohydrolase: OXB_2747.
4. 10-Formyltetrahydrofolate <=> Tetrahydrofolate. Reaction R00943. No gene is listed for this step.

## Further reactions
L-Methionine => S-Adenosyl-L-methionine. Orthophosphate + Diphosphate + S-Adenosyl-L-methionine <=> ATP + L-Methionine + H2O (R00177, EC 2.5.1.6). Catalysed by S-adenosylmethionine synthetase: OXB_0001.
5-Methyltetrahydrofolate <=> Tetrahydrofolate. 5-Methyltetrahydrofolate + L-Homocysteine <=> Tetrahydrofolate + L-Methionine (R00946, EC 2.1.1.13). Catalysed by 5-methyltetrahydrofolate--homocysteine methyltransferase: OXB_0746; methionine synthase / methylenetetrahydrofolate reductase (NADH): OXB_0745.
Tetrahydrofolate <=> 5,10-Methylenetetrahydrofolate. [Protein]-S8-aminomethyldihydrolipoyllysine + Tetrahydrofolate <=> Dihydrolipoylprotein + 5,10-Methylenetetrahydrofolate + Ammonia (R04125, EC 2.1.2.10). Catalysed by glycine cleavage system T protein (aminomethyltransferase): OXB_2799.
5,10-Methylenetetrahydrofolate <=> Dihydrofolate. dUMP + 5,10-Methylenetetrahydrofolate <=> Dihydrofolate + dTMP (R02101, EC 2.1.1.45). Catalysed by thymidylate synthase: OXB_2523.
Dihydrofolate <=> Tetrahydrofolate. Tetrahydrofolate + NAD+ <=> Dihydrofolate + NADH + H+ (R00936, EC 1.5.1.3). Catalysed by dihydrofolate reductase: OXB_2524.
Dihydrofolate <=> Tetrahydrofolate. Tetrahydrofolate + NADP+ <=> Dihydrofolate + NADPH + H+ (R00939, EC 1.5.1.3). Catalysed by dihydrofolate reductase: OXB_2524.
5,10-Methylenetetrahydrofolate => 5-Methyltetrahydrofolate. 5-Methyltetrahydrofolate + NAD+ <=> 5,10-Methylenetetrahydrofolate + NADH + H+ (R07168, EC 1.5.1.54). Catalysed by methionine synthase / methylenetetrahydrofolate reductase (NADH): OXB_0745.
5,10-Methenyltetrahydrofolate => Folinic acid. Folinic acid <=> 5,10-Methenyltetrahydrofolate + H2O (R02300, EC 2.1.2.10). Catalysed by glycine cleavage system T protein (aminomethyltransferase): OXB_2799.
Folinic acid => 5,10-Methenyltetrahydrofolate. ATP + Folinic acid + H+ <=> ADP + Orthophosphate + 5,10-Methenyltetrahydrofolate (R02301, EC 6.3.3.2). Catalysed by 5-formyltetrahydrofolate cyclo-ligase: OXB_2900.
5,10-Methenyltetrahydrofolate => Tetrahydrofolate. 5'-Phosphoribosylglycinamide + 5,10-Methenyltetrahydrofolate + H2O <=> 5'-Phosphoribosyl-N-formylglycinamide + Tetrahydrofolate (R04326, EC 2.1.2.2). Catalysed by phosphoribosylglycinamide formyltransferase 1: OXB_0343.
10-Formyltetrahydrofolate => Tetrahydrofolate. 10-Formyltetrahydrofolate + H2O <=> Formate + Tetrahydrofolate (R00944, EC 3.5.1.10). Catalysed by formyltetrahydrofolate deformylase: OXB_1574.
10-Formyltetrahydrofolate <=> Tetrahydrofolate. 10-Formyltetrahydrofolate + 5'-Phosphoribosylglycinamide <=> Tetrahydrofolate + 5'-Phosphoribosyl-N-formylglycinamide (R04325, EC 2.1.2.2). Catalysed by phosphoribosylglycinamide formyltransferase 1: OXB_0343.
10-Formyltetrahydrofolate <=> Tetrahydrofolate. 10-Formyltetrahydrofolate + 1-(5'-Phosphoribosyl)-5-amino-4-imidazolecarboxamide <=> Tetrahydrofolate + 1-(5'-Phosphoribosyl)-5-formamido-4-imidazolecarboxamide (R04560, EC 2.1.2.3). Catalysed by phosphoribosylaminoimidazolecarboxamide formyltransferase / IMP cyclohydrolase: OXB_0342.
Folate => Tetrahydrofolate. Tetrahydrofolate + 2 NAD+ <=> Folate + 2 NADH + 2 H+ (R00937, EC 1.5.1.3). Catalysed by dihydrofolate reductase: OXB_2524.
Folate => Tetrahydrofolate. Tetrahydrofolate + 2 NADP+ <=> Folate + 2 NADPH + 2 H+ (R00940, EC 1.5.1.3). Catalysed by dihydrofolate reductase: OXB_2524.
Folate <=> Dihydrofolate. Dihydrofolate + NAD+ <=> Folate + NADH + H+ (R02235, EC 1.5.1.3). Catalysed by dihydrofolate reductase: OXB_2524.
Folate <=> Dihydrofolate. Dihydrofolate + NADP+ <=> Folate + NADPH + H+ (R02236, EC 1.5.1.3). Catalysed by dihydrofolate reductase: OXB_2524.

## Other genes on the map
OXB_2798: glycine dehydrogenase subunit 1 [K00282; EC 1.4.4.2]
OXB_2797: glycine dehydrogenase subunit 2 [K00283; EC 1.4.4.2]
OXB_1906: dihydrolipoyl dehydrogenase [K00382; EC 1.8.1.4]
OXB_2732: dihydrolipoamide dehydrogenase [K00382; EC 1.8.1.4]
OXB_0078: glycine cleavage system protein H [K02437]

This pathway is One carbon pool by folate - Bacillus sp. OxB-1.
KEGG pathway baco00670
Class: Metabolism > Metabolism of cofactors and vitamins

## Modules complete in this genome
Tetrahydrofolate biosynthesis, GTP => THF (M00126)
Glycine cleavage system (M00621)
